AGORA2 Escherichia coli DEC14A: Unassigned
Organism: Escherichia coli DEC14A
5 reactions and 8 genes.

- ATP + H+ + Propionate → Propinol adenylate + Diphosphate in the cytosol. Propanoate:CoA ligase (AMP-forming) irreversible, encoded by BE34_RS02060 or WP_000078239.1.
- Propinol adenylate + CoA ⇌ AMP + H+ + Propanoyl-CoA in the cytosol. Propinol Adenylate:Coa Ligase (AMP-Forming) Ec:6.2.1.17 Ec:6.2.1.1, encoded by BE34_RS02060 or WP_000078239.1.
- ATP + D-glycerate → 3-Phospho-D-glycerate + ADP + H+ in the cytosol. ATP:(R)-Glycerate 3-Phosphotransferase Ec:2.7.1.31, encoded by (WP_000706355.1 or BE34_RS19625) or (BE34_RS14190 or BE34_RS10345 or WP_000789743.1).
- Isocitrate + NADP+ ⇌ oxalatosuccinate(3-) + H+ + NADPH in the cytosol. Isocitrate:NADP+ Oxidoreductase (Decarboxylating) Ec:1.1.1.42, encoded by BE34_RS16550.
- oxalatosuccinate(3-) + H+ → 2-Oxoglutarate + CO2 in the cytosol. Oxalosuccinate:NADP+ Oxidoreductase (Decarboxylating) Ec:1.1.1.42, encoded by BE34_RS16550.